764299.3 (emmamglass/ProbioticsAndWomensHealth): Pentose and glucuronate interconversions
Organism: Streptococcus ictaluri 707-05
9 reactions and 9 genes.
The model file names no subsystems; reactions are grouped by the subsystem or pathway that their identifiers have in BiGG, VMH, KEGG or MetaCyc, so a group may be only a fragment of its pathway.
Gene identifiers with a prefix, such as sik:K710_2036, appear to be sequence matches in KEGG and can belong to other species.

1. 3-dehydro-L-gulonate-6-phosphate carboxy-lyase, EC 4.1.1.85
   3-keto-L-gulonate-6-phosphate + H+ => L-Xylulose 5-phosphate + CO2  (cytosol)
   Genes: sik:K710_2036

2. Ribulose Phosphate 3 Epimerase, EC 5.-.-.-, 5.1.3.1, 5.1.3.22
   L-ribulose-5-phosphate <=> L-Xylulose 5-phosphate  (cytosol)
   Genes: sik:K710_2035

3. beta-D-glucuronoside glucuronosohydrolase, EC 3.2.1.31
   Glucuronide + H2O <=> Alcohol + beta-D-Glucuronic acid  (cytosol)
   Genes: hso:HS_1330

4. D-glucuronate aldose-ketose-isomerase, EC 5.3.1.12
   beta-D-Glucuronic acid <=> D-Fructuronate  (cytosol)
   Genes: sph:MGAS10270_Spy1171

5. D-mannonate hydro-lyase, EC 4.2.1.8
   D-Mannonate => H2O + 2-keto-3-deoxygluconate  (cytosol)
   Genes: sdc:SDSE_1440

6. 2-Dehydro-3-deoxy-D-gluconate:NAD+ 5-oxidoreductase, EC 1.1.1.125, 1.1.1.127
   2-keto-3-deoxygluconate + NAD <=> 2,5-Diketo-3-deoxy-D-gluconate + NADH + H+  (cytosol)
   Genes: swa:A284_11480 or saga:M5M_08075

7. D-Galacturonate aldose-ketose-isomerase, EC 5.3.1.12
   galacturonate <=> D-Tagaturonate  (cytosol)
   Genes: sph:MGAS10270_Spy1171

8. L-ribulose-5-phosphate 4-epimerase, EC 5.1.3.4
   L-ribulose-5-phosphate <=> D-Xylulose5-phosphate  (cytosol)
   Genes: sds:SDEG_2008

9. GALU, EC 2.7.7.9
   UTP + Glucose-1-phosphate <=> PPi + UDP-glucose  (cytosol)
   Genes: sequ:Q426_08190